Transport, Vacuolar in Vibrio breoganii
Subsystem of KBase model GCF_001677275.1, a genome-scale metabolic model of Vibrio breoganii. It holds 3 reactions and 5 genes.
The model file names no subsystems; reactions are grouped by the subsystem or pathway that their identifiers have in BiGG, VMH, KEGG or MetaCyc, so a group may be only a fragment of its pathway.

1. H2Ot5
   H2O [cytosol] => H2O [extracellular space]

2. GLUt2
   L-Glutamate [extracellular space] + H+ [extracellular space] <=> L-Glutamate [cytosol] + H+ [cytosol]
   Genes: A6E01_RS03010 and A6E01_RS05615

3. L-lysine transport out via proton antiport reversible
   L-Lysine [cytosol] + H+ [extracellular space] <=> L-Lysine [extracellular space] + H+ [cytosol]
   Genes: A6E01_RS03510 and A6E01_RS18165 and A6E01_RS08895